Alanine and aspartate metabolism in Enterococcus dispar ATCC 51266
Subsystem of AGORA 1.03 Enterococcus dispar ATCC 51266, a genome-scale metabolic model of Enterococcus dispar ATCC 51266. It holds 10 reactions and 12 genes.

reaction | equation | compartment | EC | gene rule | PMID
Alanine dehydrogenase (EC 1.4.1.1) | L-alanine + H2O + NAD+ <-> H+ + NADH + Ammonium + pyruvate | cytosol | - | g.29867.CDS.1031 | -
Alanine Racemase | L-alanine <-> D-alanine | cytosol | 5.1.1.1 | 1139219.3.peg.2556 | -
D-alanine--D-alanine ligase (EC 6.3.2.4) | 2 D-alanine + ATP -> ADP + D-Alanyl-D-alanine + H+ + phosphate | cytosol | - | unknown gene | -
N-Acetyl-L-Aspartate Amidohydrolase | N-acetyl-L-aspartate(2-) + H2O -> acetate + L-aspartate(1-) | cytosol | 3.5.1.14, 3.5.1.15 | g.29867.CDS.2245 | -
argininosuccinate synthase, reversible | L-aspartate(1-) + ATP + L-citrulline <-> AMP + N(omega)-(L-Arginino)succinate + H+ + Diphosphate | cytosol | - | 1139219.3.peg.2167 | -
Argininosuccinate Lyase | N(omega)-(L-Arginino)succinate <-> L-argininium(1+) + Fumarate | cytosol | 4.3.2.1 | 1139219.3.peg.2166 | -
Asparagine Synthase (Glutamine-Hydrolysing) | L-aspartate(1-) + ATP + L-glutamine + H2O -> AMP + L-asparagine + L-glutamate(1-) + H+ + Diphosphate | cytosol | 6.3.5.4 | 1139219.3.peg.423 | -
L-Asparagine Amidohydrolase / Cyanoamino Acid Metabolism / Nitrogen Metabolism Ec:3.5.1.1 Ec:3.5.1.38 | L-asparagine + H2O -> L-aspartate(1-) + Ammonium | cytosol | - | 1139219.3.peg.1514 | -
L-aspartase | L-aspartate(1-) -> Fumarate + Ammonium | cytosol | 4.3.1.1 | 1139219.3.peg.1511 | -
Aspartate Transaminase | 2-Oxoglutarate + L-aspartate(1-) <-> L-glutamate(1-) + Oxaloacetate | cytosol | 2.6.1.1 | 1139219.3.peg.1182 or 1139219.3.peg.1973 or 1139219.3.peg.2337 or 1139219.3.peg.484 | -